Methylocystis_sp (SergioBordel/ModelsMethanotrophs): Streptomycin biosynthesis
Organism: an organism or community that the file does not name
7 reactions and 16 genes.
The model file names no subsystems; reactions are grouped by the subsystem or pathway that their identifiers have in BiGG, VMH, KEGG or MetaCyc, so a group may be only a fragment of its pathway.

reaction | equation | compartment | EC | gene rule | PMID
1D myo Inositol 3 phosphate phosphohydrolase | H2O + Inositol 3-phosphate → Phosphate + L-Inositol | cytosol_0 | 3.1.3.25 | 6666666.293523.peg.4204 or 6666666.293523.peg.958 | -
myo-Inositol:NAD+ 2-oxidoreductase | NAD + L-Inositol → NADH + H+ + 2-Inosose | cytosol_0 | 1.1.1.18 | 6666666.293523.peg.2944 | -
ATP:D-glucose 6-phosphotransferase | ATP + D-Glucose ⇌ ADP + H+ + D-glucose-6-phosphate | cytosol_0 | 2.7.1.1, 2.7.1.2 | 6666666.293523.peg.76 | -
dTDP-6-deoxy-L-mannose:NADP+ 4-oxidoreductase | NADP + dTDP-rhamnose ⇌ NADPH + H+ + dTDP-4-oxo-L-rhamnose | cytosol_0 | 1.1.1.133 | (6666666.293523.peg.3090 or 6666666.293523.peg.29 or 6666666.293523.peg.131 or 6666666.293523.peg.905 or 6666666.293523.peg.4108 or 6666666.293523.peg.1480 or 6666666.293523.peg.2647) or (6666666.293523.peg.131 or 6666666.293523.peg.4108 or 6666666.293523.peg.905 or 6666666.293523.peg.3090 or 6666666.293523.peg.29 or 6666666.293523.peg.2647 or 6666666.293523.peg.1480) | -
dTDP-4-dehydro-6-deoxy-D-glucose 3,5-epimerase | dTDP-4-oxo-6-deoxy-D-glucose ⇌ dTDP-4-oxo-L-rhamnose | cytosol_0 | 5.1.3.13 | 6666666.293523.peg.1703 | -
dTTP:alpha-D-glucose-1-phosphate thymidylyltransferase | Glucose-1-phosphate + TTP → PPi + dTDPglucose | cytosol_0 | 2.7.7.24 | - | -
dTDPglucose 4,6-hydro-lyase | dTDPglucose → H2O + dTDP-4-oxo-6-deoxy-D-glucose | cytosol_0 | 4.2.1.46 | 6666666.293523.peg.2640 or 6666666.293523.peg.3637 or 6666666.293523.peg.2964 or 6666666.293523.peg.2642 | -

Genes: 6666666.293523.peg.1703, 6666666.293523.peg.2640, 6666666.293523.peg.3637, 6666666.293523.peg.2964, 6666666.293523.peg.2642, 6666666.293523.peg.2944, 6666666.293523.peg.4204, 6666666.293523.peg.958, 6666666.293523.peg.76, 6666666.293523.peg.3090, 6666666.293523.peg.29, 6666666.293523.peg.131, 6666666.293523.peg.905, 6666666.293523.peg.4108, 6666666.293523.peg.1480, 6666666.293523.peg.2647